One subsystem of KBase model GCF_001456215.1, a genome-scale metabolic model of Staphylococcus aureus: 3 reactions and 2 genes.
The model file names no subsystems; reactions are grouped by the subsystem or pathway that their identifiers have in BiGG, VMH, KEGG or MetaCyc, so a group may be only a fragment of its pathway.

1. alanine racemase, EC 5.1.1.1
   L-Alanine ⇌ D-Alanine  (cytosol)
   Genes: NI36_RS10090

2. D-Alanine:2-oxoglutarate aminotransferase, EC 2.6.1.21
   2-Oxoglutarate + D-Alanine ⇌ Pyruvate + D-Glutamate  (cytosol)
   Genes: NI36_RS09355

3. D-AlanineD-Alanine ligase (ADP-forming), EC 6.3.2.4
   ATP + 2 D-Alanine → ADP + Phosphate + H+ + Ala-Ala  (cytosol)

Genes: NI36_RS09355, NI36_RS10090

Subsystem: D-Alanine metabolism